Nitrogen metabolism - Prochlorococcus marinus NATL2A
KEGG pathway pmn00910
Organism: Prochlorococcus marinus NATL2A (Prokaryotes > Bacteria > Cyanobacteriota > Prochlorococcus)
The steps and any description are KEGG's general ones. This genome's genes are matched to them by orthology.
Class: Metabolism > Energy metabolism

The biological process of the nitrogen cycle is a complex interplay among different microorganisms catalyzing different reactions, where nitrogen is found in various oxidation states ranging from +5 in nitrate to -3 in ammonia. The core nitrogen cycle involves four reduction pathways and two oxidation pathways. Nitrogen fixation is the process of reducing atmospheric molecular nitrogen to ammonia, a biologically useful reduced form incorporated into amino acids and other vital compounds. The ability of fixing atmospheric nitrogen by the nitrogenase enzyme complex is present in restricted prokaryotes (diazotrophs). The other reduction pathways are assimilatory nitrate reduction and dissimilatory nitrate reduction both for conversion to ammonia, and denitrification. Denitrification is a respiration in which nitrate or nitrite is reduced as a terminal electron acceptor under low oxygen or anoxic conditions, producing gaseous nitrogen compounds (N2, NO and N2O) to the atmosphere. The two oxidation pathways are nitrification and anaerobic ammonium oxidation (anammox). Nitrification is the oxidation of ammonia (NH3) with oxygen into nitrite followed by the oxidation of nitrite into nitrate. The first step is performed by ammonia-oxidizing microorganisms (e.g., Nitrosomonas and Nitrosococcus) and the second step by nitrite-oxidizing microorganisms (e.g., Nitrobacter). Anammox is a biochemical process of oxidizing ammonium (NH4+) into dinitrogen gas (N2) using nitrite as an electron acceptor. It occurs in the anammoxosome, a membrane bound compartment inside the cytoplasm, of anammox bacteria (e.g., Planctomycetes).

## Reactions
Nitrite => Ammonia. Ammonia + 2 H2O + 6 Oxidized ferredoxin <=> Nitrite + 6 Reduced ferredoxin + 6 H+ (R00790, EC 1.7.7.1). Catalysed by ferredoxin-nitrite reductase: PMN2A_1298.
Ammonia => L-Glutamine. ATP + L-Glutamate + Ammonia <=> ADP + Orthophosphate + L-Glutamine (R00253, EC 6.3.1.2). Catalysed by glutamine synthetase: PMN2A_0141.
L-Glutamine => L-Glutamate. 2 L-Glutamate + 2 Oxidized ferredoxin <=> L-Glutamine + 2-Oxoglutarate + 2 Reduced ferredoxin + 2 H+ (R00021, EC 1.4.7.1). Catalysed by glutamate synthase (ferredoxin): PMN2A_1078.
HCO3- + Cyanate => Carbamate. Cyanate + H+ + HCO3- <=> CO2 + Carbamate (R03546, EC 4.2.1.104). Catalysed by cyanate lyase: PMN2A_1390.
